A KEGG organism pathway
Organism: Streptomyces sp. 769 (Prokaryotes > Bacteria > Actinomycetota > Streptomyces)
Genes are placed on KEGG's reference pathway by orthology. The organism may not use every step.

Reactions
- 2,3-Dihydroxybenzoate => Enterochelin. 6 ATP + 3 2,3-Dihydroxybenzoate + 3 L-Serine <=> Enterochelin + 6 AMP + 6 Diphosphate (R07644, EC 6.3.2.14). Catalysed by 2,3-dihydroxybenzoate---[aryl-carrier protein] ligase: GZL_08593, GZL_p00203; L-serine---[L-seryl-carrier protein] ligase: GZL_07306.
- Isochorismate => Salicylate. Isochorismate <=> Salicylate + Pyruvate (R06602, EC 4.2.99.21). Catalysed by salicylate synthetase: GZL_00986.

Other genes on the map
- GZL_p00202: pyochelin synthetase F [K12240; EC 6.2.1.69]

The pathway described above: Biosynthesis of siderophore group nonribosomal peptides - Streptomyces sp. 769
KEGG pathway stre01053
Class: Metabolism > Metabolism of terpenoids and polyketides
